Nitrogen metabolism in Salmonella enterica subsp enterica serovar Typhimurium str LT2
Subsystem of EMBL GEMs Salmonella enterica subsp enterica serovar Typhimurium str LT2, a genome-scale metabolic model of Salmonella enterica subsp enterica serovar Typhimurium str LT2. It holds 15 reactions and 17 genes.
The model file names no subsystems; reactions are grouped by the subsystem or pathway that their identifiers have in BiGG, VMH, KEGG or MetaCyc, so a group may be only a fragment of its pathway.

1. 4-(2-Aminoethyl)-1,2-benzenediol:oxygen oxidoreductase(deaminating)(flavin-containing), EC 1.4.99.4
   Dopamine + H2O + O2 → 3,4-Dihydroxyphenylacetaldehyde + Hydrogen peroxide + Ammonium  (periplasm)

2. Allantoinase, EC 3.5.2.5
   Allantoin + H2O → Allantoate + H+  (cytosol)
   Genes: NP_459518.1

3. Carbamate kinase, EC 2.7.2.2
   ATP + CO2 + Ammonium ⇌ ADP + Carbamoyl phosphate + 2 H+  (cytosol)
   Genes: NP_459527.1 or NP_463326.1

4. Cyanate aminohydrolase, EC 4.2.1.104
   Cyanate + 3 H+ + Bicarbonate → 2 CO2 + Ammonium  (cytosol)

5. NADH:flavorubredoxin oxidoreductase, EC 1.7.1.14
   H+ + Nicotinamide adenine dinucleotide - reduced + 2 Nitric oxide → H2O + Nitrous oxide + Nicotinamide adenine dinucleotide  (cytosol)
   Genes: (NP_460493.1 and NP_461762.1) or (NP_461761.1 and NP_461762.1)

6. Nitrate reductase (Ubiquinol-8)
   Ubiquinol-8 [cytosol] + Nitrate [periplasm] → Ubiquinone-8 [cytosol] + H2O [periplasm] + Nitrite [periplasm]
   Genes: NP_461198.1 and NP_461199.1 and NP_461200.1 and NP_461201.1 and NP_461202.1

7. Nitrite Reductase (Ubiquinole-8, periplasm)
   3 Ubiquinol-8 [cytosol] + 2 H+ [periplasm] + Nitrite [periplasm] → 3 Ubiquinone-8 [cytosol] + 2 H2O [periplasm] + Ammonium [periplasm]
   Genes: NP_463142.1 and NP_463143.3 and NP_463144.1 and NP_463145.1

8. Nitrite Reductase (Menaquinole-8, periplasm)
   3 Menaquinol 8 [cytosol] + 2 H+ [periplasm] + Nitrite [periplasm] → 3 Menaquinone 8 [cytosol] + 2 H2O [periplasm] + Ammonium [periplasm]
   Genes: NP_463142.1 and NP_463143.3 and NP_463144.1 and NP_463145.1

9. Nitrate reductase (Menaquinol-8) (periplasm), EC 1.7.99.4
   Menaquinol 8 [cytosol] + Nitrate [periplasm] → Menaquinone 8 [cytosol] + H2O [periplasm] + Nitrite [periplasm]
   Genes: NP_461198.1 and NP_461199.1 and NP_461202.1

10. Nitric oxide dioxygenase, EC 1.14.12.17
   Nicotinamide adenine dinucleotide - reduced + 2 Nitric oxide + 2 O2 → H+ + Nicotinamide adenine dinucleotide + 2 Nitrate  (cytosol)
   Genes: NP_461491.1

11. Nitrate reductase (Cytochrome c) periplasmic
   4 H+ [cytosol] + Nitrate [cytosol] + 2 Ferrocytochrome C [cytosol] → H2O [cytosol] + Nitrite [cytosol] + 2 H+ [periplasm] + 2 Ferricytochrome c [cytosol]

12. Nitric oxide dioxygenase, EC 1.14.12.17
   Nicotinamide adenine dinucleotide phosphate - reduced + 2 Nitric oxide + 2 O2 → H+ + Nicotinamide adenine dinucleotide phosphate + 2 Nitrate  (cytosol)
   Genes: NP_461491.1

13. Phenethylamine oxidase, EC 1.4.3.6
   H2O + O2 + Phenethylamine → Hydrogen peroxide + Ammonium + Phenylacetaldehyde  (periplasm)

14. Tyramine:oxygen oxidoreductase(deaminating)(flavin-containing) (periplasm), EC 1.4.99.4
   H2O + O2 + Tyramine → 4-Hydroxyphenylacetaldehyde + Hydrogen peroxide + Ammonium  (periplasm)

15. Ureidoglycolate hydrolase, EC 3.5.3.19
   2 H+ + H2O + (-)-Ureidoglycolate → CO2 + Glyoxylate + 2 Ammonium  (cytosol)
   Genes: NP_459510.1